# Cardiolipin Biosynthesis CL(10:0/13:0/a-13:0/a-25:0) (SMP0177186, PW178878)

Organism: Homo sapiens
Category: Metabolic

## Reactions among these elements
1. Dihydroxyacetone phosphate + NADH => Glycerol 3-phosphate + NAD; enzyme: Glycerol-3-phosphate dehydrogenase [NAD(+)], cytoplasmic (GPD1)
2. Decanoyl-CoA + Glycerol 3-phosphate => Coenzyme A + LysoPA(10:0/0:0); enzyme: Glycerol-3-phosphate acyltransferase (GPAM), glycerol-3-phosphate acyltransferase
3. LysoPA(10:0/0:0) + Tridecanoyl-CoA => Coenzyme A + PA(10:0/13:0); enzyme: 1-Acyl-sn-glycerol-3-phosphate acyltransferase epsilon

## Proteins
Glycerol-3-phosphate dehydrogenase [NAD(+)], cytoplasmic (GPD1, P21695); 1-Acyl-sn-glycerol-3-phosphate acyltransferase epsilon (AGPAT5, Q9NUQ2); Phosphatidate cytidylyltransferase 2 (CDS2, O95674); CDP-diacylglycerol--glycerol-3-phosphate 3-phosphatidyltransferase, mitochondrial (PGS1, Q32NB8); Phosphatidylglycerophosphatase and protein-tyrosine phosphatase 1 (PTPMT1, Q8WUK0); Cardiolipin synthase (CRLS1, Q9UJA2); Glycerol-3-phosphate acyltransferase

## Genes in the diagram
GPAM

## Metabolites
CDP-DG(a-13:0/a-25:0); Coenzyme A; Cytidine monophosphate; Cytidine triphosphate; Decanoyl-CoA; Dihydroxyacetone phosphate; Glycerol 3-phosphate; Hydrogen Ion; LysoPA(10:0/0:0); NAD; NADH; PA(10:0/13:0); PG(16:0/16:0); Phosphate; Pyrophosphate; Tridecanoyl-CoA; Water

## Description
Cardiolipin (CL) is an important component of the inner mitochondrial membrane where it constitutes about 20% of the total lipid composition. It is essential for the optimal function of numerous enzymes that are involved in mitochondrial energy metabolism (Wikipedia). Cardiolipin biosynthesis occurs mainly in the mitochondria, but there also exists an alternative synthesis route for CDP-diacylglycerol that takes place in the endoplasmic reticulum. This second route may supplement this pathway. All membrane-localized enzymes are coloured dark green in the image. First, dihydroxyacetone phosphate (or glycerone phosphate) from glycolysis is used by the cytosolic enzyme glycerol-3-phosphate dehydrogenase [NAD(+)] to synthesize sn-glycerol 3-phosphate. Second, the mitochondrial outer membrane enzyme glycerol-3-phosphate acyltransferase esterifies an acyl-group to the sn-1 position of sn-glycerol 3-phosphate to form 1-acyl-sn-glycerol 3-phosphate (lysophosphatidic acid or LPA). Third, the enzyme 1-acyl-sn-glycerol-3-phosphate acyltransferase converts LPA into phosphatidic acid (PA or 1,2-diacyl-sn-glycerol 3-phosphate) by esterifying an acyl-group to the sn-2 position of the glycerol backbone. PA is then transferred to the inner mitochondrial membrane to continue cardiolipin synthesis. Fourth, magnesium-dependent phosphatidate cytidylyltransferase catalyzes the conversion of PA into CDP-diacylglycerol. Fifth, CDP-diacylglycerol--glycerol-3-phosphate 3-phosphatidyltransferase synthesizes phosphatidylglycerophosphate (PGP). Sixth, phosphatidylglycerophosphatase and protein-tyrosine phosphatase dephosphorylates PGP to form phosphatidylglycerol (PG). Last, cardiolipin synthase catalyzes the synthesis of cardiolipin by transferring a phosphatidyl group from a second CDP-diacylglycerol to PG. It requires a divalent metal cation cofactor.

## References
PMID 16678169, PMID 21173190, PMID 22409430, PMID 18238778, PMID 16460752, PMID 24549054, PMID 7772607, PMID 14702039, PMID 17974005